# Cardiolipin Biosynthesis CL(22:5(4Z,7Z,10Z,13Z,16Z)/18:1(9Z)/20:4(5Z,8Z,11Z,14Z)/16:1(9Z)) (SMP0241360)

Organism: Homo sapiens
Category: Metabolite Pathway / Metabolic

## Description
Cardiolipin (CL) is an important component of the inner mitochondrial membrane where it constitutes about 20% of the total lipid composition. It is essential for the optimal function of numerous enzymes that are involved in mitochondrial energy metabolism (Wikipedia). Cardiolipin biosynthesis occurs mainly in the mitochondria, but there also exists an alternative synthesis route for CDP-diacylglycerol that takes place in the endoplasmic reticulum. This second route may supplement this pathway. All membrane-localized enzymes are coloured dark green in the image. First, dihydroxyacetone phosphate (or glycerone phosphate) from glycolysis is used by the cytosolic enzyme glycerol-3-phosphate dehydrogenase [NAD(+)] to synthesize sn-glycerol 3-phosphate. Second, the mitochondrial outer membrane enzyme glycerol-3-phosphate acyltransferase esterifies an acyl-group to the sn-1 position of sn-glycerol 3-phosphate to form 1-acyl-sn-glycerol 3-phosphate (lysophosphatidic acid or LPA). Third, the enzyme 1-acyl-sn-glycerol-3-phosphate acyltransferase converts LPA into phosphatidic acid (PA or 1,2-diacyl-sn-glycerol 3-phosphate) by esterifying an acyl-group to the sn-2 position of the glycerol backbone. PA is then transferred to the inner mitochondrial membrane to continue cardiolipin synthesis. Fourth, magnesium-dependent phosphatidate cytidylyltransferase catalyzes the conversion of PA into CDP-diacylglycerol. Fifth, CDP-diacylglycerol--glycerol-3-phosphate 3-phosphatidyltransferase synthesizes phosphatidylglycerophosphate (PGP). Sixth, phosphatidylglycerophosphatase and protein-tyrosine phosphatase dephosphorylates PGP to form phosphatidylglycerol (PG). Last, cardiolipin synthase catalyzes the synthesis of cardiolipin by transferring a phosphatidyl group from a second CDP-diacylglycerol to PG. It requires a divalent metal cation cofactor.

## Proteins
Glycerol-3-phosphate dehydrogenase [NAD(+)], cytoplasmic (GPD1, P21695); 1-Acyl-sn-glycerol-3-phosphate acyltransferase epsilon (AGPAT5, Q9NUQ2); Phosphatidate cytidylyltransferase 2 (CDS2, O95674); CDP-diacylglycerol--glycerol-3-phosphate 3-phosphatidyltransferase, mitochondrial (PGS1, Q32NB8); Phosphatidylglycerophosphatase and protein-tyrosine phosphatase 1 (PTPMT1, Q8WUK0); Cardiolipin synthase (CRLS1, Q9UJA2); Glycerol-3-phosphate acyltransferase

## Genes in the diagram
GPAM

## Metabolites
CDP-DG(20:4(5Z,8Z,11Z,14Z)/16:1(9Z)); CDP-DG(22:5(4Z,7Z,10Z,13Z,16Z)/18:1(9Z)); Coenzyme A; Cytidine monophosphate; Cytidine triphosphate; Dihydroxyacetone phosphate; Glycerol 3-phosphate; Hydrogen Ion; LysoPA(22:5(4Z,7Z,10Z,13Z,16Z)/0:0); NAD; NADH; Oleoyl-CoA; Osbondoyl-CoA; PA(22:5(4Z,7Z,10Z,13Z,16Z)/18:1(9Z)); PG(16:0/16:0); PGP(22:5(4Z,7Z,10Z,13Z,16Z)/18:1(9Z)); Phosphate; Pyrophosphate; Water

## Reactions among these elements
1. Dihydroxyacetone phosphate + NADH => Glycerol 3-phosphate + NAD; enzyme: Glycerol-3-phosphate dehydrogenase [NAD(+)], cytoplasmic (GPD1)
2. Osbondoyl-CoA + Glycerol 3-phosphate => Coenzyme A + LysoPA(22:5(4Z,7Z,10Z,13Z,16Z)/0:0); enzyme: Glycerol-3-phosphate acyltransferase (GPAM)
3. LysoPA(22:5(4Z,7Z,10Z,13Z,16Z)/0:0) + Oleoyl-CoA => PA(22:5(4Z,7Z,10Z,13Z,16Z)/18:1(9Z)) + Coenzyme A; enzyme: 1-Acyl-sn-glycerol-3-phosphate acyltransferase epsilon (AGPAT5)
4. Cytidine triphosphate + PA(22:5(4Z,7Z,10Z,13Z,16Z)/18:1(9Z)) => Pyrophosphate + CDP-DG(22:5(4Z,7Z,10Z,13Z,16Z)/18:1(9Z)); enzyme: Phosphatidate cytidylyltransferase 2 (CDS2)
5. CDP-DG(22:5(4Z,7Z,10Z,13Z,16Z)/18:1(9Z)) + Glycerol 3-phosphate => PGP(22:5(4Z,7Z,10Z,13Z,16Z)/18:1(9Z)) + Cytidine monophosphate; enzyme: CDP-diacylglycerol--glycerol-3-phosphate 3-phosphatidyltransferase, mitochondrial (PGS1)

## References
PMID 16678169, PMID 21173190, PMID 22409430, PMID 18238778, PMID 16460752, PMID 24549054, PMID 7772607, PMID 14702039, PMID 17974005